Generated from BioCyc Pathway/Genome Database (bernardnguyen/RetSynth): detoxification of reactive carbonyls in chloroplasts
Organism: an organism or community that the file does not name
8 reactions and 10 genes.

1. RXN-12293, EC 1.3.1.-
   but-1-en-3-one + NADPH + H+ → butan-2-one + NADP+  (CCO-CYTOSOL)
   Genes: AT1G23740

2. RXN-12296, EC 1.3.1.-
   trans-4-hexen-3-one + NADPH + H+ → hexan-3-one + NADP+  (CCO-CYTOSOL)
   Genes: AT1G23740

3. RXN-12300, EC 1.1.1.-
   (Z)-3-hexanal + NADPH + H+ → (Z)-hex-3-en-ol + NADP+  (CCO-CYTOSOL)
   Genes: (AT3G04000) or (AT1G54870)

4. RXN-12281, EC 1.3.1.-
   acrolein + NADPH + H+ → 1-propanal + NADP+  (CCO-CYTOSOL)
   Genes: AT1G23740

5. RXN-12292, EC 1.3.1.-
   (Z)-but-2-enal + NADPH + H+ → butan-1-al + NADP+  (CCO-CYTOSOL)
   Genes: AT1G23740

6. RXN-12295, EC 1.3.1.-
   pent-1-en-3-one + NADPH + H+ → 1-pentan-3-one + NADP+  (CCO-CYTOSOL)
   Genes: AT1G23740

7. Allyl-alcohol:NADP+ oxidoreductase (ALLYL-ALCOHOL-DEHYDROGENASE-RXN), EC 1.1.1.54
   acrolein + NADPH + H+ → allyl alcohol + NADP+  (CCO-CYTOSOL)
   Genes: AT2G37770

8. RXN-12297, EC 1.1.1.-
   (E)-2-pentenal + NADPH + H+ → (E)-2-pentenol + NADP+  (CCO-CYTOSOL)
   Genes: (AT2G37770) or (AT3G61220) or (AT2G24190) or (AT3G04000) or (AT1G54870) or (b3011) or (b0493) or (b4269) or (b0325)

Genes: AT1G23740, AT3G04000, AT1G54870, AT2G37770, AT3G61220, AT2G24190, b3011, b0493, b4269, b0325